One subsystem of 837.83 (emmamglass/PATHGENN), a genome-scale metabolic model of Porphyromonas gingivalis: 3 reactions and 4 genes.
The model file names no subsystems; reactions are grouped by the subsystem or pathway that their identifiers have in BiGG, VMH, KEGG or MetaCyc, so a group may be only a fragment of its pathway.
Gene identifiers with a prefix, such as ctc:CTC_01387, appear to be sequence matches in KEGG and can belong to other species.

1. Acyl-Coa Oxidase, EC 1.3.3.6
   Hexanoyl-CoA + O2 → (2E)-Hexenoyl-CoA + H2O2  (cytosol)
   Genes: ctc:CTC_01387 or fnu:FN1424 or lbj:LBJ_1648 or pgi:PG_1076

2. Acyl-Coa Oxidase, EC 1.3.3.6
   Myristoyl-CoA + O2 → (2E)-Tetradecenoyl-CoA + H2O2  (cytosol)
   Genes: lbj:LBJ_1648

3. Acyl-Coa Oxidase, EC 1.3.3.6
   O2 + Palmitoyl-CoA → (2E)-Hexadecenoyl-CoA + H2O2  (cytosol)
   Genes: lbj:LBJ_1648

Genes: ctc:CTC_01387, fnu:FN1424, lbj:LBJ_1648, pgi:PG_1076

Subsystem: fatty acid beta-oxidation II (peroxisome)